One subsystem of AGORA2 Escherichia coli KTE103, a genome-scale metabolic model of Escherichia coli KTE103, version 2.01: 6 reactions and 19 genes.

1. GTP:alpha-D-glucose-1-phosphate guanylyltransferase
   D-Glucose 1-phosphate + GTP + H+ → GDP-glucose + Diphosphate  (cytosol)
   Genes: WP_000030749.1 or WP_000011603.1 or A1WQ_RS16470 or A1WQ_RS05185

2. CDP-3,6-dideoxy-D-glucose 2-epimerase
   CDP-3,6-dideoxy-D-glucose ⇌ CDP-3,6-dideoxy-D-mannose  (cytosol)
   Genes: A1WQ_RS01255 or WP_000866670.1

3. ADP:glucose-1-phosphate adenylyltransferase
   ADP + D-Glucose 1-phosphate + H+ ⇌ ADP alpha-D-glucoside(2-) + phosphate  (cytosol)
   Genes: WP_001090386.1

4. Glucose-1-Phosphate Thymidylyltransferase, EC 2.7.7.24
   dTTP + D-Glucose 1-phosphate + H+ → dTDP-glucose(2-) + Diphosphate  (cytosol)
   Genes: A1WQ_RS10450 or A1WQ_RS01240 or A1WQ_RS0124805 or WP_000676098.1

5. DTDPglucose 4, 6-Dehydratase, EC 4.2.1.46
   dTDP-glucose(2-) → dTDP-4-dehydro-6-deoxy-alpha-D-glucose(2-) + H2O  (cytosol)
   Genes: A1WQ_RS10420 or WP_032141086.1 or WP_000699433.1 or A1WQ_RS10410 or WP_001226602.1 or A1WQ_RS01245

6. ATP:D-ribose-5-phosphate 1-phosphotransferase
   ATP + alpha-D-Ribose 5-phosphate ⇌ ADP + H+ + D-Ribose 1,5-bisphosphate  (cytosol)
   Genes: WP_000068089.1 or A1WQ_RS14660

Subsystem: Nucleotide sugar metabolism